Nitrogen metabolism - Yersinia pestis KIM10+ (biovar Mediaevalis)
KEGG pathway ypk00910
Organism: Yersinia pestis KIM10+ (biovar Mediaevalis) (Prokaryotes > Bacteria > Enterobacteria > Yersinia)
Genes are placed on KEGG's reference pathway by orthology. The organism may not use every step.
Class: Metabolism > Energy metabolism

The biological process of the nitrogen cycle is a complex interplay among different microorganisms catalyzing different reactions, where nitrogen is found in various oxidation states ranging from +5 in nitrate to -3 in ammonia. The core nitrogen cycle involves four reduction pathways and two oxidation pathways. Nitrogen fixation is the process of reducing atmospheric molecular nitrogen to ammonia, a biologically useful reduced form incorporated into amino acids and other vital compounds. The ability of fixing atmospheric nitrogen by the nitrogenase enzyme complex is present in restricted prokaryotes (diazotrophs). The other reduction pathways are assimilatory nitrate reduction and dissimilatory nitrate reduction both for conversion to ammonia, and denitrification. Denitrification is a respiration in which nitrate or nitrite is reduced as a terminal electron acceptor under low oxygen or anoxic conditions, producing gaseous nitrogen compounds (N2, NO and N2O) to the atmosphere. The two oxidation pathways are nitrification and anaerobic ammonium oxidation (anammox). Nitrification is the oxidation of ammonia (NH3) with oxygen into nitrite followed by the oxidation of nitrite into nitrate. The first step is performed by ammonia-oxidizing microorganisms (e.g., Nitrosomonas and Nitrosococcus) and the second step by nitrite-oxidizing microorganisms (e.g., Nitrobacter). Anammox is a biochemical process of oxidizing ammonium (NH4+) into dinitrogen gas (N2) using nitrite as an electron acceptor. It occurs in the anammoxosome, a membrane bound compartment inside the cytoplasm, of anammox bacteria (e.g., Planctomycetes).

Dissimilatory nitrate reduction, nitrate => ammonia (module M00530, partly present):
Step 1: Nitrate <=> Nitrite. Nitrite + Acceptor + H2O <=> Nitrate + Reduced acceptor (R00798, EC 1.7.99.-). Catalysed by nitrate reductase (cytochrome), electron transfer subunit: napB (y1446).
Step 2: Nitrite => Ammonia. Ammonia + 3 NAD+ + 2 H2O <=> Nitrite + 3 NADH + 3 H+ (R00787, EC 1.7.1.15). Catalysed by nitrite reductase (NADH) large subunit: nirB (y3945); nitrite reductase (NADH) small subunit: nirD (y3944).

Further reactions:
- Ammonia => L-Glutamine. ATP + L-Glutamate + Ammonia <=> ADP + Orthophosphate + L-Glutamine (R00253, EC 6.3.1.2). Catalysed by glutamine synthetase: glnA (y3804).
- L-Glutamate <=> Ammonia. L-Glutamate + NADP+ + H2O <=> 2-Oxoglutarate + Ammonia + NADPH + H+ (R00248, EC 1.4.1.13, 1.4.1.4). Catalysed by glutamate dehydrogenase (NADP+): gdhA (y3858); glutamate synthase (NADPH) large chain: gltB (y0128); glutamate synthase (NADPH) small chain: gltD (y0129).
- L-Glutamine => L-Glutamate. 2 L-Glutamate + NADP+ <=> L-Glutamine + 2-Oxoglutarate + NADPH + H+ (R00114, EC 1.4.1.13). Catalysed by glutamate synthase (NADPH) large chain: gltB; glutamate synthase (NADPH) small chain: gltD.
- CO2 => HCO3-. HCO3- + H+ <=> CO2 + H2O (R10092, EC 4.2.1.1). Catalysed by carbonic anhydrase: y0779, y3207.
- Hydroxylamine => Ammonia. Ammonia + NAD+ + H2O <=> Hydroxylamine + NADH + H+ (R00143, EC 1.7.99.1). Catalysed by hydroxylamine reductase: y2819.
